Phospholipid Biosynthesis (SMP0466628)

Organism: Bacteroides sp. 4_3_47FAA
Category: Metabolite Pathway / Metabolic
Propagated by homology from SMP0001017

Description:
Phospholipids are membrane components in E. coli. The major phospholipids of E. coli are phosphatidylethanolamine, phosphatidylglycerol, and cardiolipin. All phospholipids contain sn-glycerol-3-phosphate esterified with fatty acids at the sn-1 and sn-2 positions. The reaction starts from a glycerone phosphate (dihydroxyacetone phosphate) produced in glycolysis. The glycerone phosphate is transformed into an sn-glycerol 3-phosphate (glycerol 3 phosphate) by NADPH-driven glycerol-3-phosphate dehydrogenase. sn-Glycerol 3-phosphate is transformed to a 1-acyl-sn-glycerol 3-phosphate (lysophosphatidic acid). This can be achieved by an sn-glycerol-3-phosphate acyltransferase that interacts either with a long-chain acyl-CoA or with an acyl-[acp]. The 1-acyl-sn-glycerol 3-phosphate is transformed into a 1,2-diacyl-sn-glycerol 3-phosphate (phosphatidic acid) through a 1-acylglycerol-3-phosphate O-acyltransferase. This compound is then converted into a CPD-diacylglycerol through a CTP phosphatidate cytididyltransferase. CPD-diacylglycerol can be transformed either into an L-1-phosphatidylserine or an L-1-phosphatidylglycerol-phosphate through a phosphatidylserine synthase or a phosphatidylglycerophosphate synthase, respectively. The L-1-phosphatidylserine transforms into L-1-phosphatidylethanolamine through a phosphatidylserine decarboxylase. On the other hand, L-1-phosphatidylglycerol-phosphate gets transformed into an L-1-phosphatidyl-glycerol through a phosphatidylglycerophosphatase. These 2 products combine to produce a cardiolipin and an ethanolamine. The L-1 phosphatidyl-glycerol can also interact with cardiolipin synthase resulting in a glycerol and a cardiolipin.